indole-3-acetate biosynthesis IV (bacteria) in an organism or community that the file does not name
Subsystem of Andres (Talon-Jost/SynCom), a genome-scale metabolic model of an organism or community that the file does not name. It holds 8 reactions and 1 gene.

reaction | equation | compartment | EC | gene rule | PMID
Acetamide amidohydrolase | H2O + Acetamide -> NH3 + Acetate | cytosol | 3.5.1.4 | gnl_DSMZ_unitig_0_quiver_consensus_6471247_6470228 | -
2-phenylacetamide amidohydrolase | H2O + H+ + 2-Phenylacetamide -> NH3 + PACT | cytosol | 3.5.1.4 | gnl_DSMZ_unitig_0_quiver_consensus_6471247_6470228 | -
Indole-3-acetamide amidohydrolase | H2O + Indole-3-acetamide -> NH3 + Indoleacetate | cytosol | 3.5.1.4 | gnl_DSMZ_unitig_0_quiver_consensus_6471247_6470228 | -
4-Guanidinobutanamide amidohydrolase | H2O + 4-Guanidinobutanamide -> NH3 + 4-Guanidinobutanoate | cytosol | 3.5.1.4 | gnl_DSMZ_unitig_0_quiver_consensus_6471247_6470228 | -
AMID5 | H2O + Acrylamide -> NH3 + Acrylate | cytosol | 3.5.1.4 | gnl_DSMZ_unitig_0_quiver_consensus_6471247_6470228 | -
Acylamide aminohydrolase | H2O + Benzamide -> NH3 + Benzoate | cytosol | 3.5.1.4 | gnl_DSMZ_unitig_0_quiver_consensus_6471247_6470228 | -
Monocarboxylic acid amide amidohydrolase | H2O + Monocarboxylic acid amide -> NH3 + Carboxylic acid | cytosol | 3.5.1.4 | gnl_DSMZ_unitig_0_quiver_consensus_6471247_6470228 | -
Nicotinamidase | H2O + Nicotinamide -> NH3 + Niacin | cytosol | 3.5.1.4 | gnl_DSMZ_unitig_0_quiver_consensus_6471247_6470228 | -